Path2Models BMID000000142111: Glycerolipid metabolism
Organism: Mycoplasma hyopneumoniae (strain 168)
3 reactions and 2 genes.
The model assigns no subsystems; reactions are grouped by the KEGG pathway of their KEGG reaction, so a group may be only a fragment of its pathway. Arrows are two-way because the pipeline did not curate directions.

- a 1,2-diacylglycerol-3-phosphate + CoA <=> 1-acyl-sn-glycerol 3-phosphate + acyl-CoA in the intracellular. acyl-CoA:1-acyl-sn-glycerol-3-phosphate 2-O-acyltransferase (EC 2.3.1.51), encoded by MHP168_640.
- H(+) + sn-glycerol 3-phosphate(2-) + ADP <=> ATP + alditol in the intracellular. ATP:glycerol 3-phosphotransferase (EC 2.7.1.30), encoded by MHP168_385.
- H2O + sn-glycerol 3-phosphate(2-) <=> alditol + phosphate in the intracellular. sn-glycerol-3-phosphate phosphohydrolase (EC 3.1.3.21), encoded by MHP168_385.

Genes: MHP168_640, MHP168_385